Nucleotide interconversion in Clostridioides difficile QCD 66c26
Subsystem of AGORA2 Clostridioides difficile QCD 66c26, a genome-scale metabolic model of Clostridioides difficile QCD 66c26, version 2.01. It holds 61 reactions and 47 genes.

1. 2,3-Cyclic UMP 3-nucleotidohydrolase (23PDE2), EC 3.1.4.16
   2,3-cyclic UMP(1-) + Water -> 3-UMP(2-) + proton  (cytosol)
   Genes: QAC_RS0203595 or QAC_RS0203590 or QAC_RS0201330
   MetaNetX MNXR34

2. 2,3-Cyclic CMP 3-nucleotidohydrolase (23PDE4), EC 3.1.4.16
   2,3-Cyclic CMP + Water -> 3-cmp + proton  (cytosol)
   Genes: QAC_RS0203590 or QAC_RS0201330 or QAC_RS0203595
   MetaNetX MNXR35

3. 2,3-Cyclic AMP 3-nucleotidohydrolase (23PDE7), EC 3.1.4.16
   2,3-Cyclic AMP + Water -> 3-AMP(2-) + proton  (cytosol)
   Genes: QAC_RS0201330 or QAC_RS0203590 or QAC_RS0203595
   MetaNetX MNXR36

4. 2,3-Cyclic GMP 3-nucleotidohydrolase (23PDE9), EC 3.1.4.16
   2,3-Cyclic GMP + Water -> 3-GMP + proton  (cytosol)
   Genes: QAC_RS0203590 or QAC_RS0201330 or QAC_RS0203595
   MetaNetX MNXR37

5. Adenylate Kinase (ADK1), EC 2.7.4.3
   AMP + ATP <-> 2 ADP  (cytosol)
   Genes: 455631.3.1962_17.peg
   Rhea 12976; KEGG R00127; MetaNetX MNXR95450

6. adenylate kinase (dTTP) (ADK10)
   AMP + dTTP <-> ADP + dTDP  (cytosol)
   Genes: 455631.3.1962_17.peg

7. adenylate kinase (Inorganic triphosphate) (ADK2), EC 2.7.4.3
   AMP + triphosphate(5-) <-> ADP + Diphosphate  (cytosol)
   Genes: KNZ77_RS00770 or QAC_RS0200780
   MetaNetX MNXR480

8. Adentylate Kinase (GTP) (ADK3), EC 2.7.4.10, 2.7.4.4
   AMP + GTP <-> ADP + GDP  (cytosol)
   Genes: 455631.3.1962_17.peg
   MetaNetX MNXR95452

9. ADPribose Diphosphatase (ADPRDP), EC 3.6.1.13
   ADPribose + Water -> AMP + 2 proton + alpha-D-Ribose 5-phosphate  (cytosol)
   Genes: KNZ77_RS05965 or QAC_RS0205875 or QAC_RS0209125
   MetaNetX MNXR95480

10. Adenosine Monophosphate Deaminase (AMPDA), EC 3.5.4.17, 3.5.4.6
   AMP + Water + proton -> IMP + Ammonium  (cytosol)
   Genes: WP_009891141.1
   Rhea 14780; KEGG R00181; MetaNetX MNXR95824

11. Adenylosuccinate Synthase (ADSS), EC 6.3.4.4
   L-aspartate + GTP + IMP -> N6-(1,2-Dicarboxyethyl)-AMP + GDP + 2 proton + hydrogenphosphate  (cytosol)
   Genes: 455631.3.1841.peg
   Rhea 15756; KEGG R01135; MetaNetX MNXR95495

12. IMP Dehydrogenase (IMPD), EC 1.1.1.205
   Water + IMP + Nicotinamide adenine dinucleotide -> proton + Nicotinamide adenine dinucleotide - reduced + Xanthosine 5-phosphate  (cytosol)
   Genes: 455631.3.2069_19.peg
   Rhea 11711; KEGG R01130; MetaNetX MNXR100830

13. GMP Synthase (GMPS2), EC 6.3.5.2
   ATP + L-glutamine + Water + Xanthosine 5-phosphate -> AMP + L-glutamate + GMP + 2 proton + Diphosphate  (cytosol)
   Genes: 455631.3.446_17.peg
   Rhea 11683; KEGG R01231; MetaNetX MNXR100384

14. Guanylate Kinase (GMP:ATP) (GK1), EC 2.7.4.8
   ATP + GMP <-> ADP + GDP  (cytosol)
   Genes: (WP_003431170.1 or QAC_RS0213065) or (WP_003431170.1 or QAC_RS0213065)
   Rhea 20783; KEGG R00332; MetaNetX MNXR100144

15. guanylate kinase (GMPdATP) (GK2), EC 2.7.4.8
   dATP + GMP <-> dADP + GDP  (cytosol)
   Genes: WP_003431170.1 or QAC_RS0213065
   MetaNetX MNXR69139

16. adenylate kinase (dATP) (ADK7)
   AMP + dATP <-> ADP + dADP  (cytosol)
   Genes: 455631.3.1962_17.peg

17. ATP:AMP Phosphotransferase Ec:2.7.4.11 (r0345)
   ATP + dAMP(2-) <-> ADP + dADP  (cytosol)
   Genes: KNZ77_RS00770 or QAC_RS0200780
   MetaNetX MNXR68634

18. 5-Nucleotidase (GMP) (NTD9), EC 3.1.3.5
   GMP + Water -> Guanosine + hydrogenphosphate  (cytosol)
   Genes: QAC_RS0212795
   Rhea 27717; KEGG R01227; MetaNetX MNXR100381

19. Guanosine ribohydrolase (GNNUC), EC 3.2.2.1
   Guanosine + Water -> Guanine + D-ribose  (cytosol)
   Genes: WP_009889571.1
   MetaNetX MNXR69180

20. Guanosine Aminohydrolase (r1384), EC 3.5.4.15
   Guanosine + Water + proton <-> Ammonium + xanthosine  (cytosol)
   Genes: QAC_RS0207675
   KEGG R02145; MetaNetX MNXR105466

21. Purine-Nucleoside Phosphorylase (Xanthosine) (PUNP7), EC 2.4.2.-, 2.4.2.1
   hydrogenphosphate + xanthosine <-> alpha-D-Ribose 1-phosphate + Xanthine  (cytosol)
   Genes: QAC_RS0205895 or KNZ77_RS05985
   Rhea 27641; KEGG R02297; MetaNetX MNXR103349

22. Purine-Nucleoside Phosphorylase (Adenosine) (PUNP1), EC 2.4.2.1
   Adenosine + hydrogenphosphate <-> Adenine + alpha-D-Ribose 1-phosphate  (cytosol)
   Genes: QAC_RS0205895 or KNZ77_RS05985
   Rhea 27645; KEGG R01561; MetaNetX MNXR103343

23. adenine deaminase (ADD), EC 3.5.4.2
   Adenine + Water + proton -> Hypoxanthine + Ammonium  (cytosol)
   Genes: WP_009893306.1 or QAC_RS0209405
   Rhea 23691; KEGG R01244; MetaNetX MNXR95443

24. hypoxanthine dehydrogenase (HXAND), EC 1.17.1.4
   Water + Hypoxanthine + Nicotinamide adenine dinucleotide -> proton + Nicotinamide adenine dinucleotide - reduced + Xanthine  (cytosol)
   Genes: (QAC_RS0210525 or QAC_RS0216010) or (QAC_RS0210490 or QAC_RS0210460) or (QAC_RS0210495 or QAC_RS0216010 or QAC_RS0210530)
   Rhea 24673; KEGG R01768; MetaNetX MNXR100747

25. Xanthosine hydrolase (XTSNH), EC 3.2.2.8
   Water + xanthosine -> D-ribose + Xanthine  (cytosol)
   Genes: WP_009889571.1
   MetaNetX MNXR70077

26. 5-Nucleotidase (XMP) (NTD10), EC 3.1.3.5
   Water + Xanthosine 5-phosphate -> hydrogenphosphate + xanthosine  (cytosol)
   Genes: QAC_RS0212795
   Rhea 28533; KEGG R02719; MetaNetX MNXR102029

27. 3, 5-Bisphosphate Nucleotidase (BPNT), EC 3.1.3.7, 3.1.3.97
   Water + adenosine 3,5-bismonophosphate(4-) -> AMP + hydrogenphosphate  (cytosol)
   Rhea 10043; KEGG R00188; MetaNetX MNXR96321

28. CTP Synthase (NH3) (CTPS1), EC 6.3.4.2
   ATP + Ammonium + UTP -> ADP + CTP + 2 proton + hydrogenphosphate  (cytosol)
   Genes: KNZ77_RS08815 or QAC_RS0209225
   Rhea 16600; KEGG R00571; MetaNetX MNXR96944

29. adenylate kinase (CTP) (ADK5)
   AMP + CTP <-> ADP + CDP  (cytosol)
   Genes: 455631.3.1962_17.peg

30. Cytidylate Kinase (CMP) (CYTK1), EC 2.7.4.14, 2.7.4.25
   ATP + CMP <-> ADP + CDP  (cytosol)
   Genes: WP_009889778.1 or QAC_RS0209385
   Rhea 11603; KEGG R00512; MetaNetX MNXR97047

31. Ribonucleoside-Diphosphate Reductase (CDP) (RNDR3), EC 1.17.4.1
   CDP + Reduced thioredoxin -> dCDP + Water + Oxidized thioredoxin  (cytosol)
   Genes: unknown gene and QAC_RS0214880 and QAC_RS0214885
   KEGG R02024; MetaNetX MNXR104064

32. adenylate kinase (dCTP) (ADK8)
   AMP + dCTP <-> ADP + dCDP  (cytosol)
   Genes: 455631.3.1962_17.peg

33. Cytidylate Kinase (dCMP) (CYTK2), EC 2.7.4.13, 2.7.4.14, 2.7.4.25
   ATP + dCMP <-> ADP + dCDP  (cytosol)
   Genes: QAC_RS0209385 or WP_009889778.1
   Rhea 25097; KEGG R01665; MetaNetX MNXR97053

34. ribonucleoside-triphosphate reductase (CTP) (RNTR3), EC 1.17.4.2
   CTP + Reduced thioredoxin -> dCTP + Water + Oxidized thioredoxin  (cytosol)
   Genes: QAC_RS0200180
   KEGG R02022; MetaNetX MNXR104076

35. ATPcytidine 5-Phosphotransferase (CYTDK1), EC 2.7.1.213, 2.7.1.48
   ATP + Cytidine -> ADP + CMP + proton  (cytosol)
   Genes: QAC_RS0202855
   Rhea 24677; KEGG R00513; MetaNetX MNXR97041

36. cytidine kinase (GTP) (CYTDK2), EC 2.7.1.213, 2.7.1.48
   Cytidine + GTP -> CMP + GDP + proton  (cytosol)
   Genes: QAC_RS0202855
   Rhea 28165; KEGG R00517; MetaNetX MNXR97042

37. ITPcytidine 5-phosphotransferase (CYTDK3), EC 2.7.4.14
   Cytidine + ITP(3-) -> CMP + proton + IDP(3-)  (cytosol)
   Genes: QAC_RS0209385 or WP_009889778.1
   MetaNetX MNXR73711

38. UTPcytidine 5-phosphotransferase (CYTDK4), EC 2.7.1.48
   Cytidine + UTP -> CMP + proton + UDP  (cytosol)
   Genes: QAC_RS0202855
   MetaNetX MNXR73672

39. Deoxyguanylate Kinase (dGMP:ATP) (DGK1), EC 2.7.4.12, 2.7.4.13, 2.7.4.8
   ATP + dGMP <-> ADP + dGDP  (cytosol)
   Genes: (WP_003431170.1 or QAC_RS0213065) or (QAC_RS0213065 or WP_003431170.1)
   Rhea 12700; KEGG R02090; MetaNetX MNXR97320

40. adenylate kinase (dGTP) (ADK9)
   AMP + dGTP <-> ADP + dGDP  (cytosol)
   Genes: 455631.3.1962_17.peg

41. Deoxyuridine Phosphorylase (DURIPP), EC 2.4.2.1, 2.4.2.2, 2.4.2.3, 2.4.2.4
   Deoxyuridine + hydrogenphosphate <-> 2-Deoxy-D-ribose 1-phosphate + uracil  (cytosol)
   Genes: QAC_RS0205895 or (WP_009892935.1 or QAC_RS0205900) or KNZ77_RS05985
   Rhea 22827; KEGG R02484; MetaNetX MNXR97818

42. Inosine hydrolase (INSH), EC 3.2.2.8
   Water + Inosine -> Hypoxanthine + D-ribose  (cytosol)
   Genes: WP_009889571.1
   MetaNetX MNXR69281

43. ATP:nucleoside-phosphate phosphotransferase (NPPH)
   ATP + Nucleoside phosphate <-> ADP + Nucleoside diphosphate  (cytosol)
   Genes: WP_003431170.1 or QAC_RS0213065

44. 5-Nucleotidase (dAMP) (NTD6), EC 3.1.3.5, 3.1.3.89
   dAMP(2-) + Water -> 2-deoxyadenosine + hydrogenphosphate  (cytosol)
   Genes: QAC_RS0212795
   Rhea 29374; KEGG R02088; MetaNetX MNXR102036

45. Deoxyadenosine Deaminase (DADA), EC 3.5.4.4
   2-deoxyadenosine + Water + proton -> Deoxyinosine + Ammonium  (cytosol)
   Genes: QAC_RS0209020 or WP_009889699.1
   Rhea 28193; KEGG R02556; MetaNetX MNXR97076

46. 5-Nucleotidase (AMP) (NTD7), EC 3.1.3.5
   AMP + Water -> Adenosine + hydrogenphosphate  (cytosol)
   Genes: QAC_RS0212795
   Rhea 29378; KEGG R00183; MetaNetX MNXR102037

47. Adenosine Kinase (ADNK1), EC 2.7.1.20, 2.7.1.74
   Adenosine + ATP -> ADP + AMP + proton  (cytosol)
   Genes: WP_009892906.1 or QAC_RS0205410
   Rhea 20827; KEGG R00185; MetaNetX MNXR95456

48. 5-Nucleotidase (dGMP) (NTD8), EC 3.1.3.5, 3.1.3.89
   dGMP + Water -> Deoxyguanosine + hydrogenphosphate  (cytosol)
   Genes: QAC_RS0212795
   Rhea 29382; KEGG R01968; MetaNetX MNXR102038

49. Ribonucleoside-Diphosphate Reductase (ADP) (RNDR1), EC 1.17.4.1
   ADP + Reduced thioredoxin -> dADP + Water + Oxidized thioredoxin  (cytosol)
   Genes: unknown gene and QAC_RS0214880 and QAC_RS0214885
   KEGG R02017; MetaNetX MNXR104060

50. Ribonucleoside-Diphosphate Reductase (GDP) (RNDR2), EC 1.17.4.1
   GDP + Reduced thioredoxin -> dGDP + Water + Oxidized thioredoxin  (cytosol)
   Genes: QAC_RS0214880 and unknown gene and QAC_RS0214885
   KEGG R02019; MetaNetX MNXR104062

51. Ribonucleoside-Diphosphate Reductase (UDP) (RNDR4), EC 1.17.4.1
   Reduced thioredoxin + UDP -> dUDP + Water + Oxidized thioredoxin  (cytosol)
   Genes: unknown gene and QAC_RS0214885 and QAC_RS0214880
   KEGG R02018; MetaNetX MNXR104066

52. adenylate kinase (dUTP) (ADK11)
   AMP + dUTP <-> ADP + dUDP  (cytosol)
   Genes: 455631.3.1962_17.peg

53. ATP:dUMP Phosphotransferase (URIDK3), EC 3.2.1.18
   ATP + dUMP <-> ADP + dUDP  (cytosol)
   Genes: WP_003431170.1 or QAC_RS0213065
   MetaNetX MNXR70065

54. ribonucleoside-triphosphate reductase (ATP) (RNTR1), EC 1.17.4.2
   ATP + Reduced thioredoxin -> dATP + Water + Oxidized thioredoxin  (cytosol)
   Genes: QAC_RS0200180
   KEGG R02014; MetaNetX MNXR104070

55. ribonucleoside-triphosphate reductase (GTP) (RNTR2), EC 1.17.4.2
   GTP + Reduced thioredoxin -> dGTP + Water + Oxidized thioredoxin  (cytosol)
   Genes: QAC_RS0200180
   KEGG R02020; MetaNetX MNXR104073

56. ribonucleoside-triphosphate reductase (UTP) (RNTR4), EC 1.17.4.2
   Reduced thioredoxin + UTP -> dUTP + Water + Oxidized thioredoxin  (cytosol)
   Genes: QAC_RS0200180
   KEGG R02023; MetaNetX MNXR104079

57. Sulfate Adenylyltransferase (SADT), EC 2.7.7.4
   ATP + proton + sulfate -> 5-adenylyl sulfate(2-) + Diphosphate  (cytosol)
   Genes: 455631.3.3558_4.peg or 455631.3.3559_11.peg
   KEGG R00529; MetaNetX MNXR104240

58. Thymidylate Synthase (TMDS), EC 2.1.1.45
   dUMP + 5,10-Methylenetetrahydrofolate -> 7,8-Dihydrofolate + dTMP  (cytosol)
   Genes: 455631.3.1916_20.peg
   KEGG R02101; MetaNetX MNXR104889

59. DTMP Kinase (DTMPK), EC 2.7.4.12, 2.7.4.13, 2.7.4.9
   ATP + dTMP -> ADP + dTDP  (cytosol)
   Genes: KNZ77_RS17860 or QAC_RS0218095
   Rhea 13520; KEGG R02094; MetaNetX MNXR97804

60. UMP Kinase (UMPK), EC 2.7.4.14, 2.7.4.22, 2.7.4.4
   ATP + UMP <-> ADP + UDP  (cytosol)
   Genes: (KNZ77_RS00770 or QAC_RS0200780) or (QAC_RS0213065 or WP_003431170.1)
   KEGG R00158; MetaNetX MNXR105118

61. Uridine triphosphate:AMP phosphotransferase (UTPATPT), EC 2.7.4.10
   AMP + UTP <-> ADP + UDP  (cytosol)
   Genes: 455631.3.1962_17.peg
   MetaNetX MNXR73615

Genes: QAC_RS0203595, QAC_RS0203590, QAC_RS0201330, WP_009893306.1, QAC_RS0209405, 455631.3.1962_17.peg, KNZ77_RS00770, QAC_RS0200780, WP_009892906.1, QAC_RS0205410, KNZ77_RS05965, QAC_RS0205875, QAC_RS0209125, 455631.3.1841.peg, WP_009891141.1, KNZ77_RS08815, QAC_RS0209225, QAC_RS0202855, QAC_RS0209385, WP_009889778.1, QAC_RS0209020, WP_009889699.1, WP_003431170.1, QAC_RS0213065, KNZ77_RS17860, QAC_RS0218095, QAC_RS0205895, WP_009892935.1, QAC_RS0205900, KNZ77_RS05985, 455631.3.446_17.peg, WP_009889571.1, QAC_RS0210525, QAC_RS0216010, QAC_RS0210490, QAC_RS0210460, QAC_RS0210495, QAC_RS0210530, 455631.3.2069_19.peg, QAC_RS0212795, QAC_RS0214880, QAC_RS0214885, QAC_RS0200180, 455631.3.3558_4.peg, 455631.3.3559_11.peg, 455631.3.1916_20.peg, QAC_RS0207675